One subsystem of 382_genome (pavan-kumar-s/community_modelling), a genome-scale metabolic model of an organism or community that the file does not name: 6 reactions and 1 gene.

reaction | equation | compartment | EC | gene rule | PMID
Trehalose-6-phosphate phosphohydrolase | H2O + Trehalose 6-phosphate → Phosphate + TRHL | cytosol | 3.1.3.12 | NODE_1_459687_458890 | -
6-O-mycolyl-trehalose-6-phosphatase | H2O + 6-O-mycolyl-trehalose-6-phosphate-c0 → Phosphate + alpha,alpha'-Trehalose 6-mycolate | cytosol | 3.1.3.12 | NODE_1_459687_458890 | -
6-O-cis-methoxy-mycolyl-trehalose-6-phosphatase | H2O + 6-O-cis-methoxy-mycolyl-trehalose 6-phosphate → Phosphate + trehalose-cis-methoxy-mono-mycolate | cytosol | 3.1.3.12 | NODE_1_459687_458890 | -
6-O-trans-methoxy-mycolyl-trehalose-6-phosphatase | H2O + 6-O-trans-methoxy-mycolyl-trehalose 6-phosphate → Phosphate + trehalose-trans-methoxy-mono-mycolate | cytosol | 3.1.3.12 | NODE_1_459687_458890 | -
6-O-cis-keto-mycolyl-trehalose-6-phosphatase | H2O + 6-O-cis-keto-mycolyl-trehalose 6-phosphate → Phosphate + trehalose-cis-keto-mono-mycolate | cytosol | 3.1.3.12 | NODE_1_459687_458890 | -
6-O-trans-keto-mycolyl-trehalose-6-phosphatase | H2O + 6-O-trans-keto-mycolyl-trehalose 6-phosphate → Phosphate + trehalose-trans-keto-mono-mycolate | cytosol | 3.1.3.12 | NODE_1_459687_458890 | -

Subsystem: trehalose biosynthesis III